One subsystem of GCA_900637515.1 (dienerlab/2026_strain_course), a genome-scale metabolic model of an organism or community that the file does not name: 6 reactions and 1 gene.

reaction | equation | compartment | EC | gene rule | PMID
Acetate:CoA ligase (AMP-forming) | ATP + CoA + Acetate => PPi + H+ + AMP + Acetyl-CoA | cytosol | 6.2.1.1 | - | -
ATP:acetate adenylyltransferase | ATP + Acetate => PPi + Acetyl adenylate | cytosol | 6.2.1.1 | - | -
acetyl adenylate:CoA acetyltransferase | CoA + Acetyl adenylate => H+ + AMP + Acetyl-CoA | cytosol | 6.2.1.1 | - | -
L-Leucine:2-oxoglutarate aminotransferase | 2-Oxoglutarate + L-Leucine <=> L-Glutamate + 4MOP | cytosol | 2.6.1.42 | LR134375_1_1157 | -
L-Valine:2-oxoglutarate aminotransferase | 2-Oxoglutarate + L-Valine <=> L-Glutamate + 3-Methyl-2-oxobutanoate | cytosol | 2.6.1.42 | LR134375_1_1157 | -
L-Isoleucine:2-oxoglutarate aminotransferase | 2-Oxoglutarate + L-Isoleucine <=> L-Glutamate + 3MOP | cytosol | 2.6.1.42 | LR134375_1_1157 | -

Subsystem: L-isoleucine biosynthesis V